One subsystem of 1226753.6 (emmamglass/ProbioticsAndWomensHealth), a genome-scale metabolic model of Mycolicibacterium mucogenicum DSM 44124: 14 reactions and 22 genes.
The model file names no subsystems; reactions are grouped by the subsystem or pathway that their identifiers have in BiGG, VMH, KEGG or MetaCyc, so a group may be only a fragment of its pathway.
Gene identifiers with a prefix, such as afi:Acife_2067, appear to be sequence matches in KEGG and can belong to other species.

reaction | equation | compartment | EC | gene rule | PMID
CDP-4-dehydro-3,6-dideoxy-D-glucose:NAD+ 3-oxydoreductase | CDP-4-dehydro-3,6-dideoxy-D-glucose + H2O + NAD ⇌ CDP-4-dehydro-6-deoxy-D-glucose + NADH + H+ | cytosol | 1.17.1.1 | afi:Acife_2067 or ais:BUW96_08720 | -
CDP-4-dehydro-3,6-dideoxy-D-glucose:NADP+ 3-oxydoreductase | H2O + NADP + CDP-4-dehydro-3,6-dideoxy-D-glucose ⇌ NADPH + H+ + CDP-4-dehydro-6-deoxy-D-glucose | cytosol | 1.17.1.1 | afi:Acife_2067 or ais:BUW96_08720 | -
chitobiose N-acetylglucosaminohydrolase | Chitobiose + H2O ⇌ 2 N-Acetyl-beta-D-glucosamine | cytosol | 3.2.1.52 | pth:PTH_2281 or rmg:Rhom172_1941 or add:HUW48_15270 or aak:AA2016_0161 or sru:SRU_0372 or mgro:FZ046_08000 or mjl:Mjls_0219 or rmr:Rmar_0925 or rbar:AWN76_000305 | -
Protein-N(pai)-phosphohistidine:sugar N(pai)-phosphotransferase | N-Acetyl-beta-D-glucosamine + Protein N-pros-phosphohistidine ⇌ N-Acetyl-D-glucosamine 6-phosphate + Protein histidine | cytosol | 2.7.1.69 | msa:Mycsm_01695 | -
N-Acetyl-D-glucosamine-6-phosphate amidohydrolase | N-Acetyl-D-glucosamine 6-phosphate + H2O ⇌ Acetate + D-Glucosamine phosphate | cytosol | 3.5.1.25 | mdx:BTO20_27040 or acti:UA75_30020 | -
Atp:D-Glucosamine 6-Phosphotransferase | GLUM + ATP ⇌ ADP + H+ + D-Glucosamine phosphate | cytosol | 2.7.1.1, 2.7.1.8 | mdx:BTO20_27030 | -
Phosphoglucosamine Mutase | D-Glucosamine phosphate ⇌ D-Glucosamine1-phosphate | cytosol | 5.4.2.10 | msa:Mycsm_01094 | -
Glucosamine-1-Phosphate N-Acetyltransferase | D-Glucosamine1-phosphate + Acetyl-CoA → CoA + H+ + N-Acetyl-D-glucosamine1-phosphate | cytosol | 2.3.1.157 | mft:XA26_48440 | -
Udp-N-Acetylglucosamine Diphosphorylase | N-Acetyl-D-glucosamine1-phosphate + UTP ⇌ PPi + UDP-N-acetylglucosamine | cytosol | 2.7.7.23 | mft:XA26_48440 | -
Phosphoenolpyruvate:Udp-N-Acetyl-D-Glucosamine 1-Carboxyvinyl-Transferase | UDP-N-acetylglucosamine + Phosphoenolpyruvate → UDP-N-acetylglucosamine enolpyruvate + Phosphate | cytosol | 2.5.1.7 | mrh:MycrhN_3838 or jme:EEW87_008275 | -
UDP-N-acetylmuramate:NADP+ oxidoreductase | NADP + UDP-MurNAc ⇌ NADPH + H+ + UDP-N-acetylglucosamine enolpyruvate | cytosol | 1.1.1.158, 1.3.1.98 | myn:MyAD_05260 | -
UDP-N-acetylmuramate:NADP+ oxidoreductase | UDP-MurNAc + NAD ⇌ NADH + H+ + UDP-N-acetylglucosamine enolpyruvate | cytosol | 1.1.1.158, 1.3.1.98 | myn:MyAD_05260 | -
Protein-N(pai)-phosphohistidine:sugar N(pai)-phosphotransferase | N-Acetylmuramate + Protein N-pros-phosphohistidine ⇌ 2-acetamido-3-O-[(1R)-1-carboxylatoethyl]-2-deoxy-6-O-phosphonato-beta-D-glucopyranose + Protein histidine | cytosol | 2.7.1.69 | myv:G155_10340 | -
UDP-N-acetyl-D-mannosamine:NAD+ 1-oxidoreductase | UDP-N-acetyl-D-mannosamine + H2O + 2 NAD ⇌ UDP-N-acetyl-D-mannosaminouronate + 2 NADH + 3 H+ | cytosol | 1.1.1.-, 1.1.1.336 | mgro:FZ046_12995 | -

Subsystem: Amino sugar and nucleotide sugar metabolism